AGORA2 Escherichia coli 8 0569: Nucleotide interconversion
Organism: Escherichia coli 8 0569
86 reactions and 74 genes.

- 2,3-cyclic UMP(1-) + H2O → 3-UMP(2-) + H+ in the cytosol. 2,3-Cyclic UMP 3-nucleotidohydrolase (EC 3.1.4.16), encoded by BC17_RS01110.
- 2,3-Cyclic CMP + H2O → 3-cmp + H+ in the cytosol. 2,3-Cyclic CMP 3-nucleotidohydrolase (EC 3.1.4.16), encoded by BC17_RS01110.
- 2,3-Cyclic AMP + H2O → 3-AMP(2-) + H+ in the cytosol. 2,3-Cyclic AMP 3-nucleotidohydrolase (EC 3.1.4.16), encoded by BC17_RS01110.
- 2,3-Cyclic GMP + H2O → 3-GMP + H+ in the cytosol. 2,3-Cyclic GMP 3-nucleotidohydrolase (EC 3.1.4.16), encoded by BC17_RS01110.
- AMP + ATP ⇌ 2 ADP in the cytosol. Adenylate Kinase (EC 2.7.4.3), encoded by 1005464.3.467_17.peg.
- AMP + GTP ⇌ ADP + GDP in the cytosol. Adentylate Kinase (GTP) (EC 2.7.4.10, 2.7.4.4), encoded by 1005464.3.467_17.peg.
- ATP → 3,5-cyclic AMP(1-) + Diphosphate in the cytosol. Adenylate Cyclase (EC 4.6.1.1), encoded by (WP_000281668.1 or BC17_RS06715 or BC17_RS03105) or (WP_000281668.1 or BC17_RS06715 or BC17_RS03105).
- 3,5-cyclic AMP(1-) + H2O → AMP + H+ in the cytosol. 3, 5-Cyclic-Nucleotide Phosphodiesterase (EC 3.1.4.17, 3.1.4.53), encoded by BC17_RS06815.
- ADPribose + H2O → AMP + 2 H+ + alpha-D-Ribose 5-phosphate in the cytosol. ADPribose Diphosphatase (EC 3.6.1.13), encoded by BC17_RS06805 or WP_000917117.1.
- AMP + H2O → Adenine + alpha-D-Ribose 5-phosphate in the cytosol. AMP nucleosidase (EC 3.2.2.4), encoded by BC17_RS12485 or WP_001060244.1.
- Adenine + H2O + H+ → Hypoxanthine + Ammonium in the cytosol. adenine deaminase (EC 3.5.4.2), encoded by BC17_RS03735 or WP_001065718.1.
- H2O + Hypoxanthine + NAD+ → H+ + NADH + Xanthine in the cytosol. hypoxanthine dehydrogenase (EC 1.17.1.4), encoded by BC17_RS07650 or BC17_RS07645 or BC17_RS07640.
- phosphate + xanthosine ⇌ alpha-D-Ribose 1-phosphate + Xanthine in the cytosol. Purine-Nucleoside Phosphorylase (Xanthosine) (EC 2.4.2.-, 2.4.2.1), encoded by BC17_RS00425 or BC17_RS09995 or (WP_000084573.1 or WP_000224879.1).
- Adenosine + phosphate ⇌ Adenine + alpha-D-Ribose 1-phosphate in the cytosol. Purine-Nucleoside Phosphorylase (Adenosine) (EC 2.4.2.1), encoded by BC17_RS00425 or BC17_RS09995 or (WP_000084573.1 or WP_000224879.1).
- P(1),P(4)-bis(5-adenosyl) tetraphosphate(4-) + H2O → 2 ADP + 2 H+ in the cytosol. Ap4A hydrolase (EC 3.6.1.41), encoded by BC17_RS21295.
- H2O + adenosine 3,5-bismonophosphate(4-) → AMP + phosphate in the cytosol. 3, 5-Bisphosphate Nucleotidase (EC 3.1.3.7, 3.1.3.97), encoded by BC17_RS01105.
- 3,5-Cyclic nucleotide + H2O ⇌ Nucleoside 5-phosphate in the cytosol. 3,5-Cyclic-nucleotide 5-nucleotidohydrolase, encoded by BC17_RS06815.
- ATP + Cytidine → ADP + CMP + H+ in the cytosol. ATPcytidine 5-Phosphotransferase (EC 2.7.1.213, 2.7.1.48), encoded by BC17_RS12090 or WP_001295424.1 or (WP_000808392.1 or BC17_RS07950).
- Cytidine + GTP → CMP + GDP + H+ in the cytosol. cytidine kinase (GTP) (EC 2.7.1.213, 2.7.1.48), encoded by BC17_RS12090 or WP_001295424.1 or (BC17_RS07950 or WP_000808392.1).
- ATP + CMP ⇌ ADP + CDP in the cytosol. Cytidylate Kinase (CMP) (EC 2.7.4.14, 2.7.4.25), encoded by BC17_RS17445 or WP_000125016.1.
- AMP + CTP ⇌ ADP + CDP in the cytosol. adenylate kinase (CTP), encoded by 1005464.3.467_17.peg.
- ATP + CDP ⇌ ADP + CTP in the cytosol. Nucleoside-Diphosphate Kinase (ATP:CDP) (EC 2.7.4.6), encoded by BC17_RS09405 or WP_000963837.1.
- CTP + H2O + H+ → Ammonium + UTP in the cytosol. dCTP deaminase (EC 3.5.4.13), encoded by BC17_RS12095 or WP_001234767.1.
- ATP + Ammonium + UTP → ADP + CTP + 2 H+ + phosphate in the cytosol. CTP Synthase (NH3) (EC 6.3.4.2), encoded by BC17_RS08065 or (BC17_RS06145 or WP_000207680.1).
- CTP + Reduced thioredoxin → dCTP + H2O + Oxidized thioredoxin in the cytosol. ribonucleoside-triphosphate reductase (CTP) (EC 1.17.4.2), encoded by BC17_RS01005.
- AMP + dCTP ⇌ ADP + dCDP in the cytosol. adenylate kinase (dCTP), encoded by 1005464.3.467_17.peg.
- ATP + dCMP ⇌ ADP + dCDP in the cytosol. Cytidylate Kinase (dCMP) (EC 2.7.4.13, 2.7.4.14, 2.7.4.25), encoded by BC17_RS17445 or WP_000125016.1.
- ATP + dCDP ⇌ ADP + dCTP in the cytosol. Nucleoside-Diphosphate Kinase (ATP:dCDP) (EC 2.7.4.6), encoded by BC17_RS09405 or WP_000963837.1.
- dCTP + H2O + H+ → dUTP + Ammonium in the cytosol. dCTP deaminase (EC 3.5.4.13), encoded by BC17_RS12095 or WP_001234767.1.
- AMP + dUTP ⇌ ADP + dUDP in the cytosol. adenylate kinase (dUTP), encoded by 1005464.3.467_17.peg.
- ATP + dUDP ⇌ ADP + dUTP in the cytosol. Nucleoside-Diphosphate Kinase (ATP:dUDP) (EC 2.7.4.6), encoded by BC17_RS09405 or WP_000963837.1.
- ATP + dUMP ⇌ ADP + dUDP in the cytosol. ATP:dUMP Phosphotransferase (EC 3.2.1.18), encoded by BC17_RS03830 or WP_001295237.1 or BC17_RS01725.
- Cytidine + UTP → CMP + H+ + UDP in the cytosol. UTPcytidine 5-phosphotransferase (EC 2.7.1.48), encoded by BC17_RS12090 or WP_001295424.1 or (WP_000808392.1 or BC17_RS07950).
- ATP + UDP ⇌ ADP + UTP in the cytosol. Nucleoside-Diphosphate Kinase (ATP:UDP) (EC 2.7.4.6), encoded by 1005464.3.2618_16.peg.
- Reduced thioredoxin + UTP → dUTP + H2O + Oxidized thioredoxin in the cytosol. ribonucleoside-triphosphate reductase (UTP) (EC 1.17.4.2), encoded by BC17_RS01005.
- AMP + UTP ⇌ ADP + UDP in the cytosol. Uridine triphosphate:AMP phosphotransferase (EC 2.7.4.10), encoded by 1005464.3.467_17.peg.
- CDP + Reduced thioredoxin → dCDP + H2O + Oxidized thioredoxin in the cytosol. Ribonucleoside-Diphosphate Reductase (CDP) (EC 1.17.4.1), encoded by BC17_RS11230 or (BC17_RS08540 and BC17_RS08545 and BC17_RS08535) or BC17_RS11235.
- ATP + dGMP ⇌ ADP + dGDP in the cytosol. Deoxyguanylate Kinase (dGMP:ATP) (EC 2.7.4.12, 2.7.4.13, 2.7.4.8), encoded by (BC17_RS03830 or WP_001295237.1 or BC17_RS01725) or (BC17_RS03830 or WP_001295237.1 or BC17_RS01725).
- AMP + dGTP ⇌ ADP + dGDP in the cytosol. adenylate kinase (dGTP), encoded by 1005464.3.467_17.peg.
- ATP + dGDP ⇌ ADP + dGTP in the cytosol. Nucleoside-Diphosphate Kinase (ATP:dGDP) (EC 2.7.4.6), encoded by BC17_RS09405 or WP_000963837.1.
- dGTP + H2O → Deoxyguanosine + triphosphate(5-) in the cytosol. Nucleoside triphosphate tripolyhydrolase (EC 3.1.5.1), encoded by WP_000057067.1.
- AMP + triphosphate(5-) ⇌ ADP + Diphosphate in the cytosol. adenylate kinase (Inorganic triphosphate) (EC 2.7.4.3), encoded by WP_001220233.1 or BC17_RS19315.
- ATP + Deoxyuridine → ADP + dUMP + H+ in the cytosol. Deoxyuridine Kinase (ATP:Deoxyuridine) (EC 2.7.1.145, 2.7.1.21), encoded by (BC17_RS15920 or WP_000068077.1) or WP_001173676.1.
- dUMP + 5,10-Methylenetetrahydrofolate → 7,8-Dihydrofolate + dTMP in the cytosol. Thymidylate Synthase (EC 2.1.1.45), encoded by 1005464.3.2961_20.peg.
- ATP + dTMP → ADP + dTDP in the cytosol. DTMP Kinase (EC 2.7.4.12, 2.7.4.13, 2.7.4.9), encoded by BC17_RS16575 or WP_001257000.1.
- AMP + dTTP ⇌ ADP + dTDP in the cytosol. adenylate kinase (dTTP), encoded by 1005464.3.467_17.peg.
- ATP + dTDP ⇌ ADP + dTTP in the cytosol. Nucleoside-Diphosphate Kinase (ATP:dTDP) (EC 2.7.4.6), encoded by BC17_RS09405 or WP_000963837.1.
- Deoxyuridine + phosphate ⇌ 2-Deoxy-D-ribose 1-phosphate + uracil in the cytosol. Deoxyuridine Phosphorylase (EC 2.4.2.1, 2.4.2.2, 2.4.2.3, 2.4.2.4), encoded by BC17_RS00425 or (WP_000084573.1 or WP_000224879.1).
- Guanosine 3-diphosphate 5-triphosphate + H2O → H+ + phosphate + Guanosine 3,5-bis(diphosphate) in the cytosol. guanosine-5-triphosphate,3-diphosphate diphosphatase (EC 3.6.1.40), encoded by BC17_RS03245 or WP_001295254.1.
- H2O + Guanosine 3,5-bis(diphosphate) → GDP + Diphosphate in the cytosol. guanosine-3,5-bis(diphosphate) 3-diphosphatase (EC 3.1.7.2), encoded by BC17_RS08045 or BC17_RS03820.
- H2O + Inosine → Hypoxanthine + D-ribose in the cytosol. Inosine hydrolase (EC 3.2.2.8), encoded by (BC17_RS21395 or BC17_RS11570) or WP_001114529.1.
- ATP + GDP ⇌ ADP + GTP in the cytosol. Nucleoside-Diphosphate Kinase (ATP:GDP) (EC 2.7.4.6), encoded by BC17_RS09405 or WP_000963837.1.
- ATP + dIDP ⇌ ADP + dITP(4-) in the cytosol. Nucleoside-Diphosphate Kinase (ATP:DIDP) (EC 2.7.4.6), encoded by WP_000963837.1.
- ATP + Nucleoside phosphate ⇌ ADP + Nucleoside diphosphate in the cytosol. ATP:nucleoside-phosphate phosphotransferase, encoded by BC17_RS03830 or WP_001295237.1 or BC17_RS01725.
- dAMP(2-) + H2O → 2-deoxyadenosine + phosphate in the cytosol. 5-Nucleotidase (dAMP) (EC 3.1.3.5, 3.1.3.89), encoded by BC17_RS19285.
- 2-deoxyadenosine + H2O + H+ → Deoxyinosine + Ammonium in the cytosol. Deoxyadenosine Deaminase (EC 3.5.4.4), encoded by BC17_RS14195 or WP_000567490.1.
- AMP + H2O → Adenosine + phosphate in the cytosol. 5-Nucleotidase (AMP) (EC 3.1.3.5), encoded by BC17_RS19285.
- Adenosine + ATP → ADP + AMP + H+ in the cytosol. Adenosine Kinase (EC 2.7.1.20, 2.7.1.74), encoded by BC17_RS21045 or WP_001269520.1.
- dGMP + H2O → Deoxyguanosine + phosphate in the cytosol. 5-Nucleotidase (dGMP) (EC 3.1.3.5, 3.1.3.89), encoded by BC17_RS19285.
- 3,5-cyclic GMP(1-) + H2O → GMP + H+ in the cytosol. 3, 5-Cyclic-Nucleotide Phosphodiesterase (EC 3.1.4.17, 3.1.4.35), encoded by BC17_RS06815.
- ATP + GMP ⇌ ADP + GDP in the cytosol. Guanylate Kinase (GMP:ATP) (EC 2.7.4.8), encoded by (WP_001295237.1 or BC17_RS01725 or BC17_RS03830) or (BC17_RS01725 or WP_001295237.1 or BC17_RS03830).
- dATP + GMP ⇌ dADP + GDP in the cytosol. guanylate kinase (GMPdATP) (EC 2.7.4.8), encoded by BC17_RS03830 or BC17_RS01725 or WP_001295237.1.
- AMP + dATP ⇌ ADP + dADP in the cytosol. adenylate kinase (dATP), encoded by 1005464.3.467_17.peg.
- ATP + dADP ⇌ ADP + dATP in the cytosol. Nucleoside-Diphosphate Kinase (ATP:dADP) (EC 2.7.4.6), encoded by BC17_RS09405 or WP_000963837.1.
- ATP + dAMP(2-) ⇌ ADP + dADP in the cytosol. ATP:AMP Phosphotransferase Ec:2.7.4.11, encoded by BC17_RS19315 or WP_001220233.1.
- GMP + 2 H+ + NADPH → IMP + NADP+ + Ammonium in the cytosol. GMP Reductase (EC 1.7.1.7), encoded by 1005464.3.98.peg.
- L-aspartate + GTP + IMP → N6-(1,2-Dicarboxyethyl)-AMP + GDP + 2 H+ + phosphate in the cytosol. Adenylosuccinate Synthase (EC 6.3.4.4), encoded by 1005464.3.4367.peg.
- H2O + IMP + NAD+ → H+ + NADH + Xanthosine 5-phosphate in the cytosol. IMP Dehydrogenase (EC 1.1.1.205), encoded by 1005464.3.2606_19.peg.
- ATP + L-glutamine + H2O + Xanthosine 5-phosphate → AMP + L-glutamate + GMP + 2 H+ + Diphosphate in the cytosol. GMP Synthase (EC 6.3.5.2), encoded by 1005464.3.2607_17.peg.
- GMP + H2O → Guanosine + phosphate in the cytosol. 5-Nucleotidase (GMP) (EC 3.1.3.5), encoded by BC17_RS19285.
- Guanosine + H2O → Guanine + D-ribose in the cytosol. Guanosine ribohydrolase (EC 3.2.2.1), encoded by BC17_RS11570 or BC17_RS21395.
- ATP + Guanosine → ADP + GMP + H+ in the cytosol. guanosine kinase (EC 2.7.1.73), encoded by BC17_RS19300.
- Guanosine + H2O + H+ ⇌ Ammonium + xanthosine in the cytosol. Guanosine Aminohydrolase (EC 3.5.4.15), encoded by BC17_RS12275.
- H2O + xanthosine → D-ribose + Xanthine in the cytosol. Xanthosine hydrolase (EC 3.2.2.8), encoded by BC17_RS11570 or BC17_RS21395.
- H2O + Xanthosine 5-phosphate → phosphate + xanthosine in the cytosol. 5-Nucleotidase (XMP) (EC 3.1.3.5), encoded by BC17_RS19285.
- ADP + Reduced thioredoxin → dADP + H2O + Oxidized thioredoxin in the cytosol. Ribonucleoside-Diphosphate Reductase (ADP) (EC 1.17.4.1), encoded by BC17_RS11230 or (BC17_RS08535 and BC17_RS08545 and BC17_RS08540) or BC17_RS11235.
- GDP + Reduced thioredoxin → dGDP + H2O + Oxidized thioredoxin in the cytosol. Ribonucleoside-Diphosphate Reductase (GDP) (EC 1.17.4.1), encoded by BC17_RS11230 or (BC17_RS08545 and BC17_RS08535 and BC17_RS08540) or BC17_RS11235.
- Reduced thioredoxin + UDP → dUDP + H2O + Oxidized thioredoxin in the cytosol. Ribonucleoside-Diphosphate Reductase (UDP) (EC 1.17.4.1), encoded by BC17_RS11230 or (BC17_RS08540 and BC17_RS08545 and BC17_RS08535) or BC17_RS11235.
- ATP + Reduced thioredoxin → dATP + H2O + Oxidized thioredoxin in the cytosol. ribonucleoside-triphosphate reductase (ATP) (EC 1.17.4.2), encoded by BC17_RS01005.
- GTP + Reduced thioredoxin → dGTP + H2O + Oxidized thioredoxin in the cytosol. ribonucleoside-triphosphate reductase (GTP) (EC 1.17.4.2), encoded by BC17_RS01005.
- ATP + H+ + sulfate → 5-adenylyl sulfate(2-) + Diphosphate in the cytosol. Sulfate Adenylyltransferase (EC 2.7.7.4), encoded by 1005464.3.2890_9.peg or 1005464.3.2891_10.peg.
- 5-adenylyl sulfate(2-) + ATP → ADP + H+ + Phosphoadenosine phosphosulfate in the cytosol. Adenylyl-Sulfate Kinase (EC 2.7.1.25), encoded by 1005464.3.2889.peg.
- ATP + Thymidine → ADP + dTMP + H+ in the cytosol. Thymidine Kinase (ATP:Thymidine) (EC 2.7.1.145, 2.7.1.21), encoded by (BC17_RS15920 or WP_000068077.1) or WP_001173676.1.
- ATP + UMP ⇌ ADP + UDP in the cytosol. UMP Kinase (EC 2.7.4.14, 2.7.4.22, 2.7.4.4), encoded by (WP_001220233.1 or BC17_RS19315) or (BC17_RS01725 or WP_001295237.1 or BC17_RS03830).
- Cytidine + ITP(3-) → CMP + H+ + IDP(3-) in the cytosol. ITPcytidine 5-phosphotransferase (EC 2.7.4.14), encoded by (WP_000125016.1 or BC17_RS17445) or (WP_000808392.1 or BC17_RS07950).
- ATP + IDP(3-) ⇌ ADP + ITP(3-) in the cytosol. Nucleoside-Diphosphate Kinase (ATP:IDP) (EC 2.7.4.6), encoded by BC17_RS09405 or WP_000963837.1.